Pyrimidine metabolism in Limosilactobacillus reuteri
Subsystem of Lactobacillus reuteri strain An71 (Tjmoutinho/Lactobacillus), a genome-scale metabolic model of Limosilactobacillus reuteri. It holds 43 reactions and 37 genes.
The model file names no subsystems; reactions are grouped by the subsystem or pathway that their identifiers have in BiGG, VMH, KEGG or MetaCyc, so a group may be only a fragment of its pathway.

reaction | equation | compartment | EC | gene rule | PMID
ATP:CMP phosphotransferase | ATP + CMP + H+ ⇌ ADP + CDP | cytosol | 2.7.4.14, 2.7.4.25 | 1598_._312_._peg_._261 | -
2'-Deoxycytidine diphosphate:oxidized-thioredoxin 2'-oxidoreductase | CDP + trdrd → H2O + dCDP + trdox | cytosol | 1.17.4.1 | 1598_._312_._peg_._1565 and 1598_._312_._peg_._1566 and 1598_._312_._peg_._2151 | -
ATP:dCMP phosphotransferase | ATP + H+ + dCMP ⇌ ADP + dCDP | cytosol | 2.7.4.14, 2.7.4.25 | 1598_._312_._peg_._261 | -
NADPH:oxidized-thioredoxin oxidoreductase | NADPH + H+ + trdox ⇌ NADP + trdrd | cytosol | 1.6.4.5, 1.8.1.9 | 1598_._312_._peg_._1500 or 1598_._312_._peg_._1876 | -
2'-Deoxyuridine 5'-triphosphate:oxydized-thioredoxin 2'-oxidoreductase | CTP + trdrd → H2O + dCTP + trdox | cytosol | 1.17.4.2 | 1598_._312_._peg_._1398 | -
2'-Deoxyuridine 5'-triphosphate:oxydized-thioredoxin 2'-oxidoreductase | UTP + trdrd → H2O + dUTP + trdox | cytosol | 1.17.4.2 | 1598_._312_._peg_._1398 | -
dUTP nucleotidohydrolase | H2O + dUTP → PPi + 2 H+ + dUMP | cytosol | 3.6.1.19, 3.6.1.23 | 1598_._312_._peg_._1188 | -
ATP:deoxyuridine 5'-phosphotransferase | ATP + Deoxyuridine ⇌ ADP + H+ + dUMP | cytosol | 2.7.1.21 | 1598_._312_._peg_._552 or 1598_._312_._peg_._78 | -
ATP:dUMP phosphotransferase | ATP + H+ + dUMP ⇌ ADP + dUDP | cytosol | 2.7.4.4, 2.7.4.9 | 1598_._312_._peg_._1012 or 1598_._312_._peg_._1091 | -
2'-Deoxyuridine 5'-monophosphate phosphohydrolase | H2O + dUMP → Phosphate + Deoxyuridine | cytosol | 3.1.3.5 | 1598_._312_._peg_._1550 | -
deoxyuridine:orthophosphate 2-deoxy-D-ribosyltransferase | Phosphate + Deoxyuridine ⇌ Uracil + deoxyribose-1-phosphate | cytosol | 2.4.2.1, 2.4.2.23, 2.4.2.3 | 1598_._312_._peg_._1922 or 1598_._312_._peg_._1921 | -
uracil hydro-lyase (adding D-ribose 5-phosphate;pseudouridine-5'-phosphate-forming) | Uracil + ribose-5-phosphate → H2O + Pseudouridine 5'-phosphate | cytosol | 3.2.-.-, 4.2.1.70 | 1598_._312_._peg_._1589 and 1598_._312_._peg_._256 | -
UMP:diphosphate phospho-alpha-D-ribosyltransferase | Uracil + PRPP → PPi + H+ + UMP | cytosol | 2.4.2.9 | 1598_._312_._peg_._557 and 1598_._312_._peg_._931 | -
Uridine 5'-monophosphate phosphohydrolase | H2O + UMP → Phosphate + Uridine | cytosol | 3.1.3.5 | 1598_._312_._peg_._1550 | -
Uridine:phosphate alpha-D-ribosyltransferase | Phosphate + Uridine ⇌ Uracil + Ribose 1-phosphate | cytosol | 2.4.2.2, 2.4.2.3 | 1598_._312_._peg_._1921 | -
Cytidine:orthophosphate alpha-D-ribosyltransferase | Phosphate + Cytidine ⇌ Cytosine + Ribose 1-phosphate | cytosol | 2.4.2.2 | 1598_._312_._peg_._1921 | -
Cytosine aminohydrolase | H2O + H+ + Cytosine → NH3 + Uracil | cytosol | 3.5.4.1 | 1598_._312_._peg_._996 | -
GTP:uridine 5'-phosphotransferase | GTP + Uridine ⇌ GDP + H+ + UMP | cytosol | 2.7.1.48 | 1598_._312_._peg_._482 | -
ATP:UMP phosphotransferase | ATP + H+ + UMP ⇌ ADP + UDP | cytosol | 2.7.4.14, 2.7.4.22, 2.7.4.4 | 1598_._312_._peg_._2376 or (1598_._312_._peg_._1012 or 1598_._312_._peg_._1091) | -
ATP:uridine 5'-phosphotransferase | ATP + Uridine ⇌ ADP + H+ + UMP | cytosol | 2.7.1.48 | 1598_._312_._peg_._482 | -
ITP:uridine 5'-phosphotransferase | ITP + Uridine ⇌ H+ + IDP + UMP | cytosol | 2.7.1.48 | 1598_._312_._peg_._482 | -
ITP:cytidine 5'-phosphotransferase | ITP + Cytidine ⇌ CMP + H+ + IDP | cytosol | 2.7.1.48 | 1598_._312_._peg_._261 | -
5,10-Methylenetetrahydrofolate:dUMP C-methyltransferase | 5-10-Methylenetetrahydrofolate + dUMP → dTMP + Dihydrofolate | cytosol | 2.1.1.45 | 1598_._312_._peg_._268 | -
Thymidylate 5'-phosphohydrolase | H2O + dTMP → Phosphate + Thymidine | cytosol | 3.1.3.35, 3.1.3.5 | 1598_._312_._peg_._1550 | -
ATP:thymidine 5'-phosphotransferase | ATP + Thymidine ⇌ ADP + H+ + dTMP | cytosol | 2.7.1.21 | 1598_._312_._peg_._552 or 1598_._312_._peg_._78 | -
ATP:dTMP phosphotransferase | ATP + H+ + dTMP ⇌ ADP + dTDP | cytosol | 2.7.4.12, 2.7.4.13, 2.7.4.9 | 1598_._312_._peg_._1573 | -
2'-Deoxyuridine 5'-diphosphate:oxidized-thioredoxin 2'-oxidoreductase | UDP + trdrd → H2O + dUDP + trdox | cytosol | 1.17.4.1 | 1598_._312_._peg_._1565 and 1598_._312_._peg_._1566 and 1598_._312_._peg_._2151 | -
2'-Deoxycytidine 5'-monophosphate phosphohydrolase | H2O + dCMP → Phosphate + Deoxycytidine | cytosol | 3.1.3.-, 3.1.3.5 | 1598_._312_._peg_._1550 | -
Deoxycytidine aminohydrolase | H2O + H+ + Deoxycytidine → NH3 + Deoxyuridine | cytosol | 3.5.4.14, 3.5.4.5 | 1598_._312_._peg_._1099 | -
dCMP aminohydrolase | H2O + H+ + dCMP → NH3 + dUMP | cytosol | 3.5.4.12 | 1598_._312_._peg_._1753 | -
Orotidine-5'-phosphate:diphosphate phospho-alpha-D-ribosyl-transferase | PRPP + Orotate → PPi + H+ + Orotidylic acid | cytosol | 2.4.2.10 | 1598_._312_._peg_._1934 or 1598_._312_._peg_._1955 | -
orotidine-5'-phosphate carboxy-lyase (UMP-forming) | H+ + Orotidylic acid → CO2 + UMP | cytosol | 4.1.1.23 | 1598_._312_._peg_._1933 | -
(S)-Dihydroorotate amidohydrolase | H2O + S-Dihydroorotate ⇌ H+ + N-Carbamoyl-L-aspartate | cytosol | 3.5.2.3 | 1598_._312_._peg_._1931 | -
Cytidine-5'-monophosphate phosphohydrolase | H2O + CMP → Phosphate + Cytidine | cytosol | 3.1.3.5, 3.1.3.91 | 1598_._312_._peg_._1550 | -
GTP:cytidine 5'-phosphotransferase | GTP + Cytidine ⇌ GDP + CMP + H+ | cytosol | 2.7.1.-, 2.7.1.48 | 1598_._312_._peg_._482 | -
ATP:cytidine 5'-phosphotransferase | ATP + Cytidine ⇌ ADP + CMP + H+ | cytosol | 2.7.1.-, 2.7.1.213, 2.7.1.48 | 1598_._312_._peg_._482 | -
UTP:cytidine 5'-phosphotransferase | UTP + Cytidine ⇌ UDP + CMP + H+ | cytosol | 2.7.1.48 | 1598_._312_._peg_._482 | -
Cytidine aminohydrolase | H2O + H+ + Cytidine → NH3 + Uridine | cytosol | 3.5.4.5 | 1598_._312_._peg_._1099 | -
UTP:L-glutamine amido-ligase (ADP-forming) | H2O + ATP + L-Glutamine + UTP → ADP + Phosphate + L-Glutamate + CTP + 2 H+ | cytosol | 6.3.4.2 | 1598_._312_._peg_._1537 or 1598_._312_._peg_._231 | -
UTP:ammonia ligase(ADP-forming) | ATP + NH3 + UTP ⇌ ADP + Phosphate + CTP + 2 H+ | cytosol | 6.3.4.2 | 1598_._312_._peg_._1537 or 1598_._312_._peg_._231 | -
5-Methylcytosine aminohydrolase | H2O + H+ + 5-Methylcytosine → NH3 + Thymine | cytosol | 3.5.4.1 | 1598_._312_._peg_._996 | -
hydrogen-carbonate:L-glutamine amido-ligase (ADP-forming, carbamate-phosphorylating) | H2O + 2 ATP + L-Glutamine + H2CO3 → 2 ADP + Phosphate + L-Glutamate + 2 H+ + Carbamoylphosphate | cytosol | 6.3.5.5 | (1598_._312_._peg_._1590 or 1598_._312_._peg_._1988) and (1598_._312_._peg_._1591 or 1598_._312_._peg_._1987) | -
Carbamoyl-phosphate:L-aspartate carbamoyltransferase | L-Aspartate + Carbamoylphosphate → Phosphate + H+ + N-Carbamoyl-L-aspartate | cytosol | 2.1.3.2 | 1598_._312_._peg_._1930 | -

Genes: 1598_._312_._peg_._261, 1598_._312_._peg_._1550, 1598_._312_._peg_._1398, 1598_._312_._peg_._1933, 1598_._312_._peg_._996, 1598_._312_._peg_._1753, 1598_._312_._peg_._1934, 1598_._312_._peg_._1955, 1598_._312_._peg_._1931, 1598_._312_._peg_._482, 1598_._312_._peg_._552, 1598_._312_._peg_._78, 1598_._312_._peg_._1589, 1598_._312_._peg_._256, 1598_._312_._peg_._557, 1598_._312_._peg_._931, 1598_._312_._peg_._1537, 1598_._312_._peg_._231, 1598_._312_._peg_._1930, 1598_._312_._peg_._1590, 1598_._312_._peg_._1988, 1598_._312_._peg_._1591, 1598_._312_._peg_._1987, 1598_._312_._peg_._1921, 1598_._312_._peg_._1012, 1598_._312_._peg_._1091, 1598_._312_._peg_._1099, 1598_._312_._peg_._1565, 1598_._312_._peg_._1566, 1598_._312_._peg_._2151, 1598_._312_._peg_._2376, 1598_._312_._peg_._1922, 1598_._312_._peg_._1188, 1598_._312_._peg_._1573, 1598_._312_._peg_._1500, 1598_._312_._peg_._1876, 1598_._312_._peg_._268